bin_041 (David-Lee86/min-com-choc): cellulose degradation II (fungi)
Organism: an organism or community that the file does not name
3 reactions and 10 genes.

reaction | equation | compartment | EC | gene rule | PMID
1,4-(1,3,1,4)-beta-D-glucan 4-glucanohydrolase | cellulose + H2O => 2 a cellodextrin | cytosol | - | (bin_041_contig499_2608_3171_-) or (bin_041_contig549_1_2235_+) or (bin_041_contig960_2283_6251_+) or (bin_041_contig843_2799_3323_-) | -
1,4-beta-D-glucan cellobiohydrolase | a cellodextrin + H2O => β-D-cellobiose | cytosol | - | - | -
cellobiose beta-glucosidase | β-D-cellobiose + H2O => 2 D-glucopyranose | cytosol | - | (bin_041_contig709_4372_4680_-) or (bin_041_contig709_3545_4252_-) or (bin_041_contig1180_3_413_-) or (bin_041_contig456_897_1256_-) or (bin_041_contig709_1902_3476_-) or (bin_041_contig223_3_368_+) | -

Genes: bin_041_contig709_4372_4680_-, bin_041_contig709_3545_4252_-, bin_041_contig1180_3_413_-, bin_041_contig456_897_1256_-, bin_041_contig709_1902_3476_-, bin_041_contig223_3_368_+, bin_041_contig499_2608_3171_-, bin_041_contig549_1_2235_+, bin_041_contig960_2283_6251_+, bin_041_contig843_2799_3323_-